One subsystem of AGORA2 Enterococcus faecium 7330446 2, a genome-scale metabolic model of Enterococcus faecium 7330446 2, version 2.01: 5 reactions and 8 genes.

1. 3-Hydroxy-L-Tyrosine Carboxy-Lyase, EC 4.1.1.28
   L-dopa + proton -> Carbon dioxide + Dopamine  (cytosol)
   Genes: 1157420.3.2366.peg or 1157420.3.2433.peg

2. prephenate dehydrogenase, EC 1.3.1.12
   Nicotinamide adenine dinucleotide + Prephenate -> 3-(4-hydroxyphenyl)pyruvate + Carbon dioxide + Nicotinamide adenine dinucleotide - reduced  (cytosol)
   Genes: 1157420.3.1241_15.peg

3. Tyrosine Transaminase, EC 2.6.1.1, 2.6.1.5, 2.6.1.57, 2.6.1.9
   2-Oxoglutarate + L-tyrosine <-> 3-(4-hydroxyphenyl)pyruvate + L-glutamate  (cytosol)
   Genes: 1157420.3.1882_21.peg or 1157420.3.2029_21.peg or 1157420.3.2228_21.peg or 1157420.3.840_21.peg

4. PrephenateNADP+ oxidoreductase(decarboxylating), EC 1.3.1.13
   Nicotinamide adenine dinucleotide phosphate + Prephenate -> 3-(4-hydroxyphenyl)pyruvate + Carbon dioxide + Nicotinamide adenine dinucleotide phosphate - reduced  (cytosol)
   Genes: SE7_RS05155

5. L-Tyrosine Carboxy-Lyase, EC 4.1.1.25, 4.1.1.28
   proton + L-tyrosine -> Carbon dioxide + Tyramine  (cytosol)
   Genes: 1157420.3.2366.peg or 1157420.3.2433.peg

Subsystem: Tyrosine metabolism